One subsystem of Model Exported from COBRA Toolbox (hongzhonglu/yeast_GEM_multi_omics_analysis), a genome-scale metabolic model of Saccharomyces cerevisiae S288C: 5 reactions and 3 genes.

1. H+ transport, mitochondrion-mitochondrial membrane
   H+ (s_0799) ⇌ H+ (s_3094)  (cytoplasm)

2. glycerol 3-phosphate transport, mitochondrion-mitochondrial membrane
   glycerol 3-phosphate (s_0770) ⇌ glycerol 3-phosphate (s_3218)  (cytoplasm)

3. CTP transport, mitochondrion-mitochondrial membrane
   CTP (s_0541) ⇌ CTP (s_3093)  (cytoplasm)
   Genes: RIM2 [YBR192W]

4. phosphate transport, mitochondrion-mitochondrial membrane
   phosphate (s_1326) ⇌ phosphate (s_3228)  (cytoplasm)
   Genes: PIC2 [YER053C] or MIR1 [YJR077C]

5. diphosphate transport, mitochondrion-mitochondrial membrane
   diphosphate (s_0636) ⇌ diphosphate (s_3095)  (cytoplasm)

Subsystem: Transport [m, mm]